A KEGG organism pathway
Organism: Enterobacter sp. R4-368 (Prokaryotes > Bacteria > Enterobacteria > Enterobacter)
The steps and any description are KEGG's general ones. This genome's genes are matched to them by orthology.

## Genes
  rnc (H650_08615): ribonuclease III [K03685; EC 3.1.26.3]
  H650_17475: oligoribonuclease [K13288; EC 3.1.-.-]

Name of this pathway: Ribosome biogenesis in eukaryotes - Enterobacter sp. R4-368
KEGG pathway enr03008
Class: Genetic Information Processing > Translation

Ribosomes are the cellular factories responsible for making proteins. In eukaryotes, ribosome biogenesis involves the production and correct assembly of four rRNAs and about 80 ribosomal proteins. It requires hundreds of factors not present in the mature particle. In the absence of these proteins, ribosome biogenesis is stalled and cell growth is terminated even under optimal growth conditions. The primary pre-rRNA transcript is assembled into the 90S pre-ribosome, which contains both 40S and 60S assembly factors. Within this complex, the pre-rRNA is cleaved. pre-60S ribosomes are subjected to several sequential processing steps in the nucleoplasm involving numerous assembly intermediates before it is exported to the cytoplasm and matured into the 60S ribosomal subunit. The pre-40S ribosome is matured to the small ribosomal subunit in the cytoplasm by cleavage.
